AGORA2 Campylobacter coli H9: Fatty acid synthesis
Organism: Campylobacter coli H9
92 reactions and 6 genes.

1. 10-methyl-undecanoyl-ACPmalonyl-[acyl-carrier-protein] C-acyltransferase (decarboxylating), EC 2.3.1.41
   10-methyl-undecanoyl-ACP + proton + Malonyl-[acyl-carrier protein] → 12-methyl-3-oxo-tridecanoyl-ACP + acyl carrier protein + Carbon dioxide  (cytosol)
   Genes: CCO94_RS02240 and (CCO94_RS03505 or CCO94_RS07425)

2. 12-methyl-3-oxo-tridecanoyl-ACPNADP+ oxidoreductase, EC 1.1.1.100
   12-methyl-3-oxo-tridecanoyl-ACP + proton + Nicotinamide adenine dinucleotide phosphate - reduced ⇌ 12-methyl-3-hydroxy-tridecanoyl-ACP + Nicotinamide adenine dinucleotide phosphate  (cytosol)
   Genes: CCO94_RS01460 or CCO94_RS02220

3. acyl-[acyl-carrier-protein] synthetase  (n-C12:0), EC 6.2.1.20
   acyl carrier protein + ATP + laurate → AMP + Dodecanoyl-ACP (n-C12:0ACP) + Diphosphate  (cytosol)

4. 3-oxoacyl-[acyl-carrier-protein] synthase (n-C14:0), EC 2.3.1.41
   Dodecanoyl-ACP (n-C12:0ACP) + proton + Malonyl-[acyl-carrier protein] → 3-Oxotetradecanoyl-[acyl-carrier protein] + acyl carrier protein + Carbon dioxide  (cytosol)
   Genes: CCO94_RS02240 and (CCO94_RS03505 or CCO94_RS07425)

5. 3-oxoacyl-[acyl-carrier-protein] reductase (n-C14:0), EC 1.1.1.100
   3-Oxotetradecanoyl-[acyl-carrier protein] + proton + Nicotinamide adenine dinucleotide phosphate - reduced ⇌ (R)-3-Hydroxytetradecanoyl-[acyl-carrier protein] + Nicotinamide adenine dinucleotide phosphate  (cytosol)
   Genes: (CCO94_RS02220 or CCO94_RS01460) or WP_002782188.1

6. 3-hydroxyacyl-[acyl-carrier-protein] dehydratase (n-C14:0), EC 4.2.1.59
   (R)-3-Hydroxytetradecanoyl-[acyl-carrier protein] → Water + trans-Tetradec-2-enoyl-[acyl-carrier protein]  (cytosol)

7. enoyl-[acyl-carrier-protein] reductase (NADH) (n-C14:0), EC 1.3.1.9
   proton + Nicotinamide adenine dinucleotide - reduced + trans-Tetradec-2-enoyl-[acyl-carrier protein] → Myristoyl-ACP (n-C14:0ACP) + Nicotinamide adenine dinucleotide  (cytosol)

8. 3-oxoacyl-[acyl-carrier-protein] synthase (n-C16:0), EC 2.3.1.41
   proton + Malonyl-[acyl-carrier protein] + Myristoyl-ACP (n-C14:0ACP) → 3-Oxohexadecanoyl-[acyl-carrier protein] + acyl carrier protein + Carbon dioxide  (cytosol)
   Genes: CCO94_RS02240 and (CCO94_RS03505 or CCO94_RS07425)

9. 3-oxoacyl-[acyl-carrier-protein] reductase (n-C16:0), EC 1.1.1.100
   3-Oxohexadecanoyl-[acyl-carrier protein] + proton + Nicotinamide adenine dinucleotide phosphate - reduced ⇌ R-3-hydroxypalmitoyl-[acyl-carrier protein] + Nicotinamide adenine dinucleotide phosphate  (cytosol)
   Genes: (CCO94_RS02220 or CCO94_RS01460) or WP_002782188.1

10. 12-methyl-tridecanoyl-ACPmalonyl-[acyl-carrier-protein] C-acyltransferase (decarboxylating), EC 2.3.1.41
   12-methyl-tridecanoyl-ACP + proton + Malonyl-[acyl-carrier protein] → 14-methyl-3-oxo-pentadecanoyl-ACP + acyl carrier protein + Carbon dioxide  (cytosol)
   Genes: (CCO94_RS03505 or CCO94_RS07425) and CCO94_RS02240

11. 14-methyl-3-oxo-pentadecanoyl-ACPNADP+ oxidoreductase, EC 1.1.1.100
   14-methyl-3-oxo-pentadecanoyl-ACP + proton + Nicotinamide adenine dinucleotide phosphate - reduced ⇌ 14-methyl-3-hydroxy-pentadecanoyl-ACP + Nicotinamide adenine dinucleotide phosphate  (cytosol)
   Genes: CCO94_RS02220 or CCO94_RS01460

12. 3-oxoacyl-[acyl-carrier-protein] synthase (n-C18:0), EC 2.3.1.41
   proton + Malonyl-[acyl-carrier protein] + Palmitoyl-ACP (n-C16:0ACP) → 3-Oxooctadecanoyl-[acyl-carrier protein] + acyl carrier protein + Carbon dioxide  (cytosol)
   Genes: (CCO94_RS07425 or CCO94_RS03505) and CCO94_RS02240

13. 3-oxoacyl-[acyl-carrier-protein] reductase (n-C18:0), EC 1.1.1.100
   3-Oxooctadecanoyl-[acyl-carrier protein] + proton + Nicotinamide adenine dinucleotide phosphate - reduced ⇌ (R)-3-Hydroxyoctadecanoyl-[acyl-carrier protein] + Nicotinamide adenine dinucleotide phosphate  (cytosol)
   Genes: CCO94_RS01460 or CCO94_RS02220

14. 2-methylpropionyl-ACPmalonyl-[acyl-carrier-protein] C-acyltransferase (decarboxylating), EC 2.3.1.41
   2-methylpropionyl-ACP,isobutyryl-ACP + proton + Malonyl-[acyl-carrier protein] → 4-methyl-3-oxo-pentanoyl-ACP + acyl carrier protein + Carbon dioxide  (cytosol)
   Genes: (CCO94_RS03505 or CCO94_RS07425) and CCO94_RS02240

15. 4-methyl-3-oxo-pentanoyl-ACPNADP+ oxidoreductase, EC 1.1.1.100
   4-methyl-3-oxo-pentanoyl-ACP + proton + Nicotinamide adenine dinucleotide phosphate - reduced ⇌ 4-methyl-3-hydroxy-pentanoyl-ACP + Nicotinamide adenine dinucleotide phosphate  (cytosol)
   Genes: CCO94_RS01460 or CCO94_RS02220

16. 3-methylbutanoyl-ACPmalonyl-[acyl-carrier-protein] C-acyltransferase (decarboxylating), EC 2.3.1.41
   3-methylbutanoyl-ACP,isovaleryl-ACP + proton + Malonyl-[acyl-carrier protein] → 5-methyl-3-oxo-hexanoyl-ACP + acyl carrier protein + Carbon dioxide  (cytosol)
   Genes: CCO94_RS02240 and (CCO94_RS07425 or CCO94_RS03505)

17. 5-methyl-3-oxo-hexanoyl-ACPNADP+ oxidoreductase, EC 1.1.1.100
   5-methyl-3-oxo-hexanoyl-ACP + proton + Nicotinamide adenine dinucleotide phosphate - reduced ⇌ 5-methyl-3-hydroxy-hexanoyl-ACP + Nicotinamide adenine dinucleotide phosphate  (cytosol)
   Genes: CCO94_RS02220 or CCO94_RS01460

18. 5-methyl-3-hydroxy-hexanoyl-ACP hydro-lyase, EC 4.2.1.59
   5-methyl-3-hydroxy-hexanoyl-ACP → 5-methyl-trans-hex-2-enoyl-ACP + Water  (cytosol)

19. 5mthex2eACP[c][e]:nad[c]P+ oxidoreductase (A-specific), EC 1.3.1.10
   5-methyl-trans-hex-2-enoyl-ACP + proton + Nicotinamide adenine dinucleotide phosphate - reduced → 5-methyl-hexanoyl-ACP + Nicotinamide adenine dinucleotide phosphate  (cytosol)

20. 5-methyl-hexanoyl-ACPmalonyl-[acyl-carrier-protein] C-acyltransferase (decarboxylating), EC 2.3.1.41
   5-methyl-hexanoyl-ACP + proton + Malonyl-[acyl-carrier protein] → 7-methyl-3-oxo-octanoyl-ACP + acyl carrier protein + Carbon dioxide  (cytosol)
   Genes: (CCO94_RS03505 or CCO94_RS07425) and CCO94_RS02240

21. 7-methyl-3-oxo-octanoyl-ACPNADP+ oxidoreductase, EC 1.1.1.100
   7-methyl-3-oxo-octanoyl-ACP + proton + Nicotinamide adenine dinucleotide phosphate - reduced ⇌ 7-methyl-3-hydroxy-octanoyl-ACP + Nicotinamide adenine dinucleotide phosphate  (cytosol)
   Genes: CCO94_RS02220 or CCO94_RS01460

22. 7-methyl-3-hydroxy-octanoyl-ACP hydro-lyase, EC 4.2.1.59
   7-methyl-3-hydroxy-octanoyl-ACP → 7-methyl-trans-oct-2-enoyl-ACP + Water  (cytosol)

23. 7mtoct2eACP[c][e]:nad[c]P+ oxidoreductase (A-specific), EC 1.3.1.10
   7-methyl-trans-oct-2-enoyl-ACP + proton + Nicotinamide adenine dinucleotide phosphate - reduced → 7-methyl-octanoyl-ACP + Nicotinamide adenine dinucleotide phosphate  (cytosol)

24. 7-methyl-octanoyl-ACPmalonyl-[acyl-carrier-protein] C-acyltransferase (decarboxylating), EC 2.3.1.41
   7-methyl-octanoyl-ACP + proton + Malonyl-[acyl-carrier protein] → 9-methyl-3-oxo-decanoyl-ACP + acyl carrier protein + Carbon dioxide  (cytosol)
   Genes: CCO94_RS02240 and (CCO94_RS03505 or CCO94_RS07425)

25. 9-methyl-3-oxo-decanoyl-ACPNADP+ oxidoreductase, EC 1.1.1.100
   9-methyl-3-oxo-decanoyl-ACP + proton + Nicotinamide adenine dinucleotide phosphate - reduced ⇌ 9-methyl-3-hydroxy-decanoyl-ACP + Nicotinamide adenine dinucleotide phosphate  (cytosol)
   Genes: CCO94_RS02220 or CCO94_RS01460

26. 9-methyl-3-hydroxy-decanoyl-ACP hydro-lyase, EC 4.2.1.59
   9-methyl-3-hydroxy-decanoyl-ACP → 9-methyl-trans-dec-2-enoyl-ACP + Water  (cytosol)

27. 9mtdec2eACP[c][e]:nad[c]P+ oxidoreductase (A-specific, EC 1.3.1.10
   9-methyl-trans-dec-2-enoyl-ACP + proton + Nicotinamide adenine dinucleotide phosphate - reduced → 9-methyl-decanoyl-ACP + Nicotinamide adenine dinucleotide phosphate  (cytosol)

28. 9-methyl-decanoyl-ACPmalonyl-[acyl-carrier-protein] C-acyltransferase (decarboxylating), EC 2.3.1.41
   9-methyl-decanoyl-ACP + proton + Malonyl-[acyl-carrier protein] → 11-methyl-3-oxo-dodecanoyl-ACP + acyl carrier protein + Carbon dioxide  (cytosol)
   Genes: CCO94_RS02240 and (CCO94_RS07425 or CCO94_RS03505)

29. 11-methyl-3-oxo-dodecanoyl-ACPNADP+ oxidoreductase, EC 1.1.1.100
   11-methyl-3-oxo-dodecanoyl-ACP + proton + Nicotinamide adenine dinucleotide phosphate - reduced ⇌ 11-methyl-3-hydroxy-dodecanoyl-ACP + Nicotinamide adenine dinucleotide phosphate  (cytosol)
   Genes: CCO94_RS02220 or CCO94_RS01460

30. 11-methyl-3-hydroxy-dodecanoyl-ACP hydro-lyase, EC 4.2.1.59
   11-methyl-3-hydroxy-dodecanoyl-ACP → 11-methyl-trans-dodec-2-enoyl-ACP + Water  (cytosol)

31. 11mtddec2eACP[c][e]:nad[c]P+ oxidoreductase (A-specific), EC 1.3.1.10
   11-methyl-trans-dodec-2-enoyl-ACP + proton + Nicotinamide adenine dinucleotide phosphate - reduced → 11-methyl-dodecanoyl-ACP + Nicotinamide adenine dinucleotide phosphate  (cytosol)

32. 11-methyl-dodecanoyl-ACPmalonyl-[acyl-carrier-protein] C-acyltransferase (decarboxylating), EC 2.3.1.41
   11-methyl-dodecanoyl-ACP + proton + Malonyl-[acyl-carrier protein] → 13-methyl-3-oxo-tetra-decanoyl-ACP + acyl carrier protein + Carbon dioxide  (cytosol)
   Genes: (CCO94_RS07425 or CCO94_RS03505) and CCO94_RS02240

33. 13-methyl-3-oxo-tetra-decanoyl-ACPNADP+ oxidoreductase, EC 1.1.1.100
   13-methyl-3-oxo-tetra-decanoyl-ACP + proton + Nicotinamide adenine dinucleotide phosphate - reduced ⇌ 13-methyl-3-hydroxy-tetra-decanoyl-ACP + Nicotinamide adenine dinucleotide phosphate  (cytosol)
   Genes: CCO94_RS02220 or CCO94_RS01460

34. 13-methyl-3-hydroxy-tetra-decanoyl-ACP hydro-lyase, EC 4.2.1.59
   13-methyl-3-hydroxy-tetra-decanoyl-ACP → 13-methyl-trans-tetra-dec-2-enoyl-ACP + Water  (cytosol)

35. 13mtmrs2eACP[c][e]:nad[c]P+ oxidoreductase (A-specific), EC 1.3.1.10
   13-methyl-trans-tetra-dec-2-enoyl-ACP + proton + Nicotinamide adenine dinucleotide phosphate - reduced → 13-methyl-tetra-decanoyl-ACP + Nicotinamide adenine dinucleotide phosphate  (cytosol)

36. 13-methyl-tetra-decanoyl-ACPmalonyl-[acyl-carrier-protein] C-acyltransferase (decarboxylating), EC 2.3.1.41
   13-methyl-tetra-decanoyl-ACP + proton + Malonyl-[acyl-carrier protein] → 15-methyl-3-oxo-hexa-decanoyl-ACP + acyl carrier protein + Carbon dioxide  (cytosol)
   Genes: CCO94_RS02240 and (CCO94_RS03505 or CCO94_RS07425)

37. 15-methyl-3-oxo-hexa-decanoyl-ACPNADP+ oxidoreductase, EC 1.1.1.100
   15-methyl-3-oxo-hexa-decanoyl-ACP + proton + Nicotinamide adenine dinucleotide phosphate - reduced ⇌ 15-methyl-3-hydroxy-hexa-decanoyl-ACP + Nicotinamide adenine dinucleotide phosphate  (cytosol)
   Genes: CCO94_RS02220 or CCO94_RS01460

38. 15-methyl-3-hydroxy-hexa-decanoyl-ACP hydro-lyase, EC 4.2.1.59
   15-methyl-3-hydroxy-hexa-decanoyl-ACP → 15-methyl-trans-hexa-dec-2-enoyl-ACP + Water  (cytosol)

39. 15mtpalm2eACP[c][e]:nad[c]P+ oxidoreductase (A-specific), EC 1.3.1.10
   15-methyl-trans-hexa-dec-2-enoyl-ACP + proton + Nicotinamide adenine dinucleotide phosphate - reduced → 15-methyl-hexa-decanoyl-ACP + Nicotinamide adenine dinucleotide phosphate  (cytosol)

40. 4-methyl-3-oxo-hexanoyl-ACPmalonyl-[acyl-carrier-protein] C-acyltransferase (decarboxylating), EC 2.3.1.41
   2-methylbutanoyl-ACP,2-methylbutyryl-ACP + proton + Malonyl-[acyl-carrier protein] → 4-methyl-3-oxo-hexanoyl-ACP + acyl carrier protein + Carbon dioxide  (cytosol)
   Genes: CCO94_RS02240 and (CCO94_RS07425 or CCO94_RS03505)

41. 4-methyl-3-oxo-hexanoyl-ACPNADP+ oxidoreductase, EC 1.1.1.100
   4-methyl-3-oxo-hexanoyl-ACP + proton + Nicotinamide adenine dinucleotide phosphate - reduced ⇌ 4-methyl-3-hydroxy-hexanoyl-ACP + Nicotinamide adenine dinucleotide phosphate  (cytosol)
   Genes: CCO94_RS02220 or CCO94_RS01460

42. 4-methyl-3-hydroxy-hexanoyl-ACP hydro-lyase, EC 4.2.1.59
   4-methyl-3-hydroxy-hexanoyl-ACP → 4-methyl-trans-hex-2-enoyl-ACP + Water  (cytosol)

43. 4mthex2eACP[c][e]:nad[c]P+ oxidoreductase (A-specific), EC 1.3.1.10
   4-methyl-trans-hex-2-enoyl-ACP + proton + Nicotinamide adenine dinucleotide phosphate - reduced → 4-methyl-hexanoyl-ACP + Nicotinamide adenine dinucleotide phosphate  (cytosol)

44. 4-methyl-hexanoyl-ACPmalonyl-[acyl-carrier-protein] C-acyltransferase (decarboxylating), EC 2.3.1.41
   4-methyl-hexanoyl-ACP + proton + Malonyl-[acyl-carrier protein] → 6-methyl-3-oxo-octanoyl-ACP + acyl carrier protein + Carbon dioxide  (cytosol)
   Genes: (CCO94_RS07425 or CCO94_RS03505) and CCO94_RS02240

45. 6-methyl-3-oxo-octanoyl-ACPNADP+ oxidoreductase, EC 1.1.1.100
   6-methyl-3-oxo-octanoyl-ACP + proton + Nicotinamide adenine dinucleotide phosphate - reduced ⇌ 6-methyl-3-hydroxy-octanoyl-ACP + Nicotinamide adenine dinucleotide phosphate  (cytosol)
   Genes: CCO94_RS02220 or CCO94_RS01460

46. 6-methyl-3-hydroxy-octanoyl-ACP hydro-lyase, EC 4.2.1.59
   6-methyl-3-hydroxy-octanoyl-ACP → 6-methyl-trans-oct-2-enoyl-ACP + Water  (cytosol)

47. 6mtoct2eACP[c][e]:nad[c]P+ oxidoreductase (A-specific), EC 1.3.1.10
   6-methyl-trans-oct-2-enoyl-ACP + proton + Nicotinamide adenine dinucleotide phosphate - reduced → 6-methyl-octanoyl-ACP + Nicotinamide adenine dinucleotide phosphate  (cytosol)

48. 6-methyl-octanoyl-ACPmalonyl-[acyl-carrier-protein] C-acyltransferase (decarboxylating), EC 2.3.1.41
   6-methyl-octanoyl-ACP + proton + Malonyl-[acyl-carrier protein] → 8-methyl-3-oxo-decanoyl-ACP + acyl carrier protein + Carbon dioxide  (cytosol)
   Genes: CCO94_RS02240 and (CCO94_RS07425 or CCO94_RS03505)

49. 8-methyl-3-oxo-decanoyl-ACPNADP+ oxidoreductase, EC 1.1.1.100
   8-methyl-3-oxo-decanoyl-ACP + proton + Nicotinamide adenine dinucleotide phosphate - reduced ⇌ 8-methyl-3-hydroxy-decanoyl-ACP + Nicotinamide adenine dinucleotide phosphate  (cytosol)
   Genes: CCO94_RS02220 or CCO94_RS01460

50. 8-methyl-3-hydroxy-decanoyl-ACP hydro-lyase, EC 4.2.1.59
   8-methyl-3-hydroxy-decanoyl-ACP → 8-methyl-trans-dec-2-enoyl-ACP + Water  (cytosol)

51. 8mtdec2eACP[c][e]:nad[c]P+ oxidoreductase (A-specific), EC 1.3.1.10
   8-methyl-trans-dec-2-enoyl-ACP + proton + Nicotinamide adenine dinucleotide phosphate - reduced → 8-methyl-decanoyl-ACP + Nicotinamide adenine dinucleotide phosphate  (cytosol)

52. 8-methyl-decanoyl-ACPmalonyl-[acyl-carrier-protein] C-acyltransferase (decarboxylating), EC 2.3.1.41
   8-methyl-decanoyl-ACP + proton + Malonyl-[acyl-carrier protein] → 10-methyl-3-oxo-dodecanoyl-ACP + acyl carrier protein + Carbon dioxide  (cytosol)
   Genes: CCO94_RS02240 and (CCO94_RS03505 or CCO94_RS07425)

53. 10-methyl-3-oxo-dodecanoyl-ACPNADP+ oxidoreductase, EC 1.1.1.100
   10-methyl-3-oxo-dodecanoyl-ACP + proton + Nicotinamide adenine dinucleotide phosphate - reduced ⇌ 10-methyl-3-hydroxy-dodecanoyl-ACP + Nicotinamide adenine dinucleotide phosphate  (cytosol)
   Genes: CCO94_RS01460 or CCO94_RS02220

54. 10-methyl-3-hydroxy-dodecanoyl-ACP hydro-lyase, EC 4.2.1.59
   10-methyl-3-hydroxy-dodecanoyl-ACP → 10-methyl-trans-dodec-2-enoyl-ACP + Water  (cytosol)

55. 10mtddec2eACP[c][e]:nad[c]P+ oxidoreductase (A-specific), EC 1.3.1.10
   10-methyl-trans-dodec-2-enoyl-ACP + proton + Nicotinamide adenine dinucleotide phosphate - reduced → 10-methyl-dodecanoyl-ACP + Nicotinamide adenine dinucleotide phosphate  (cytosol)

56. 10-methyl-dodecanoyl-ACPmalonyl-[acyl-carrier-protein] C-acyltransferase (decarboxylating), EC 2.3.1.41
   10-methyl-dodecanoyl-ACP + proton + Malonyl-[acyl-carrier protein] → 12-methyl-3-oxo-tetra-decanoyl-ACP + acyl carrier protein + Carbon dioxide  (cytosol)
   Genes: CCO94_RS02240 and (CCO94_RS07425 or CCO94_RS03505)

57. 12-methyl-3-oxo-tetra-decanoyl-ACPNADP+ oxidoreductase, EC 1.1.1.100
   12-methyl-3-oxo-tetra-decanoyl-ACP + proton + Nicotinamide adenine dinucleotide phosphate - reduced ⇌ 12-methyl-3-hydroxy-tetra-decanoyl-ACP + Nicotinamide adenine dinucleotide phosphate  (cytosol)
   Genes: CCO94_RS02220 or CCO94_RS01460

58. 12-methyl-3-hydroxy-tetra-decanoyl-ACP hydro-lyase, EC 4.2.1.59
   12-methyl-3-hydroxy-tetra-decanoyl-ACP → 12-methyl-trans-tetra-dec-2-enoyl-ACP + Water  (cytosol)

59. 12mtmrs2eACP[c][e]:nad[c]P+ oxidoreductase (A-specific), EC 1.3.1.10
   12-methyl-trans-tetra-dec-2-enoyl-ACP + proton + Nicotinamide adenine dinucleotide phosphate - reduced → 12-methyl-tetra-decanoyl-ACP + Nicotinamide adenine dinucleotide phosphate  (cytosol)

60. 12-methyl-tetra-decanoyl-ACPmalonyl-[acyl-carrier-protein] C-acyltransferase (decarboxylating), EC 2.3.1.41
   12-methyl-tetra-decanoyl-ACP + proton + Malonyl-[acyl-carrier protein] → 14-methyl-3-oxo-hexa-decanoyl-ACP + acyl carrier protein + Carbon dioxide  (cytosol)
   Genes: (CCO94_RS07425 or CCO94_RS03505) and CCO94_RS02240

61. 14-methyl-3-oxo-hexa-decanoyl-ACPNADP+ oxidoreductase, EC 1.1.1.100
   14-methyl-3-oxo-hexa-decanoyl-ACP + proton + Nicotinamide adenine dinucleotide phosphate - reduced ⇌ 14-methyl-3-hydroxy-hexa-decanoyl-ACP + Nicotinamide adenine dinucleotide phosphate  (cytosol)
   Genes: CCO94_RS01460 or CCO94_RS02220

62. 14-methyl-3-hydroxy-hexa-decanoyl-ACP hydro-lyase, EC 4.2.1.59
   14-methyl-3-hydroxy-hexa-decanoyl-ACP → 14-methyl-trans-hexa-dec-2-enoyl-ACP + Water  (cytosol)

63. 14mtpalm2eACP[c][e]:nad[c]P+ oxidoreductase (A-specific), EC 1.3.1.10
   14-methyl-trans-hexa-dec-2-enoyl-ACP + proton + Nicotinamide adenine dinucleotide phosphate - reduced → 14-methyl-hexa-decanoyl-ACP + Nicotinamide adenine dinucleotide phosphate  (cytosol)

64. 4-methyl-pentanoyl-ACPmalonyl-[acyl-carrier-protein] C-acyltransferase (decarboxylating), EC 2.3.1.41
   4-methyl-pentanoyl-ACP + proton + Malonyl-[acyl-carrier protein] → 6-methyl-3-oxo-heptanoyl-ACP + acyl carrier protein + Carbon dioxide  (cytosol)
   Genes: (CCO94_RS03505 or CCO94_RS07425) and CCO94_RS02240

65. 6-methyl-3-oxo-heptanoyl-ACPNADP+ oxidoreductase, EC 1.1.1.100
   6-methyl-3-oxo-heptanoyl-ACP + proton + Nicotinamide adenine dinucleotide phosphate - reduced ⇌ 6-methyl-3-hydroxy-heptanoyl-ACP + Nicotinamide adenine dinucleotide phosphate  (cytosol)
   Genes: CCO94_RS01460 or CCO94_RS02220

66. 6-methyl-heptanoyl-ACPmalonyl-[acyl-carrier-protein] C-acyltransferase (decarboxylating), EC 2.3.1.41
   6-methyl-heptanoyl-ACP + proton + Malonyl-[acyl-carrier protein] → 8-methyl-3-oxo-nonanoyl-ACP + acyl carrier protein + Carbon dioxide  (cytosol)
   Genes: CCO94_RS02240 and (CCO94_RS03505 or CCO94_RS07425)

67. 8-methyl-3-oxo-nonanoyl-ACPNADP+ oxidoreductase, EC 1.1.1.100
   8-methyl-3-oxo-nonanoyl-ACP + proton + Nicotinamide adenine dinucleotide phosphate - reduced ⇌ 8-methyl-3-hydroxy-nonanoyl-ACP + Nicotinamide adenine dinucleotide phosphate  (cytosol)
   Genes: CCO94_RS02220 or CCO94_RS01460

68. 8-methyl-nonanoyl-ACPmalonyl-[acyl-carrier-protein] C-acyltransferase (decarboxylating), EC 2.3.1.41
   8-methyl-nonanoyl-ACP + proton + Malonyl-[acyl-carrier protein] → 10-methyl-3-oxo-undecanoyl-ACP + acyl carrier protein + Carbon dioxide  (cytosol)
   Genes: CCO94_RS02240 and (CCO94_RS03505 or CCO94_RS07425)

69. 10-methyl-3-oxo-undecanoyl-ACPNADP+ oxidoreductase, EC 1.1.1.100
   10-methyl-3-oxo-undecanoyl-ACP + proton + Nicotinamide adenine dinucleotide phosphate - reduced ⇌ 10-methyl-3-hydroxy-undecanoyl-ACP + Nicotinamide adenine dinucleotide phosphate  (cytosol)
   Genes: CCO94_RS02220 or CCO94_RS01460

70. Fatty-Acid- Coenzyme A Ligase (Tetradecanoate), EC 6.2.1.3
   ATP + Coenzyme A + tetradecanoate (n-C14:0) → AMP + Diphosphate + Tetradecanoyl-CoA (n-C14:0CoA)  (cytosol)

71. beta-ketoacyl-ACP synthase, EC 2.3.1.41
   Acetyl-ACP + proton + Malonyl-[acyl-carrier protein] → acyl carrier protein + Acetoacetyl-ACP + Carbon dioxide  (cytosol)
   Genes: (CCO94_RS07425 or CCO94_RS03505) and CCO94_RS02240

72. 3-oxoacyl-[acyl-carrier-protein] reductase (n-C4:0), EC 1.1.1.100
   Acetoacetyl-ACP + proton + Nicotinamide adenine dinucleotide phosphate - reduced ⇌ (3R)-3-Hydroxyacyl-[acyl-carrier protein] + Nicotinamide adenine dinucleotide phosphate  (cytosol)
   Genes: (CCO94_RS01460 or CCO94_RS02220) or WP_002782188.1

73. 3-hydroxyacyl-[acyl-carrier-protein] dehydratase (n-C4:0), EC 4.2.1.59
   (3R)-3-Hydroxyacyl-[acyl-carrier protein] → But-2-enoyl-[acyl-carrier protein] + Water  (cytosol)

74. enoyl-[acyl-carrier-protein] reductase (NADH) (n-C4:0), EC 1.3.1.9
   But-2-enoyl-[acyl-carrier protein] + proton + Nicotinamide adenine dinucleotide - reduced → Butyryl-ACP (n-C4:0ACP) + Nicotinamide adenine dinucleotide  (cytosol)

75. 3-oxoacyl-[acyl-carrier-protein] synthase (n-C6:0), EC 2.3.1.41
   Butyryl-ACP (n-C4:0ACP) + proton + Malonyl-[acyl-carrier protein] → 3-Oxohexanoyl-[acyl-carrier protein] + acyl carrier protein + Carbon dioxide  (cytosol)
   Genes: CCO94_RS02240 and (CCO94_RS07425 or CCO94_RS03505)

76. 3-oxoacyl-[acyl-carrier-protein] reductase (n-C6:0), EC 1.1.1.100
   3-Oxohexanoyl-[acyl-carrier protein] + proton + Nicotinamide adenine dinucleotide phosphate - reduced ⇌ (R)-3-Hydroxyhexanoyl-[acyl-carrier protein] + Nicotinamide adenine dinucleotide phosphate  (cytosol)
   Genes: (CCO94_RS02220 or CCO94_RS01460) or WP_002782188.1

77. 3-hydroxyacyl-[acyl-carrier-protein] dehydratase (n-C6:0), EC 4.2.1.59
   (R)-3-Hydroxyhexanoyl-[acyl-carrier protein] → Water + trans-Hex-2-enoyl-[acyl-carrier protein]  (cytosol)

78. enoyl-[acyl-carrier-protein] reductase (NADH) (n-C6:0), EC 1.3.1.9
   proton + Nicotinamide adenine dinucleotide - reduced + trans-Hex-2-enoyl-[acyl-carrier protein] → Hexanoyl-ACP (n-C6:0ACP) + Nicotinamide adenine dinucleotide  (cytosol)

79. 3-oxoacyl-[acyl-carrier-protein] synthase (n-C8:0), EC 2.3.1.41
   proton + Hexanoyl-ACP (n-C6:0ACP) + Malonyl-[acyl-carrier protein] → 3-Oxooctanoyl-[acyl-carrier protein] + acyl carrier protein + Carbon dioxide  (cytosol)
   Genes: CCO94_RS02240 and (CCO94_RS03505 or CCO94_RS07425)

80. 3-oxoacyl-[acyl-carrier-protein] reductase (n-C8:0), EC 1.1.1.100
   3-Oxooctanoyl-[acyl-carrier protein] + proton + Nicotinamide adenine dinucleotide phosphate - reduced ⇌ (R)-3-Hydroxyoctanoyl-[acyl-carrier protein] + Nicotinamide adenine dinucleotide phosphate  (cytosol)
   Genes: (CCO94_RS02220 or CCO94_RS01460) or WP_002782188.1

81. 3-hydroxyacyl-[acyl-carrier-protein] dehydratase (n-C8:0), EC 4.2.1.59
   (R)-3-Hydroxyoctanoyl-[acyl-carrier protein] → Water + trans-Oct-2-enoyl-[acyl-carrier protein]  (cytosol)

82. enoyl-[acyl-carrier-protein] reductase (NADH) (n-C8:0), EC 1.3.1.9
   proton + Nicotinamide adenine dinucleotide - reduced + trans-Oct-2-enoyl-[acyl-carrier protein] → Nicotinamide adenine dinucleotide + Octanoyl-ACP (n-C8:0ACP)  (cytosol)

83. 3-oxoacyl-[acyl-carrier-protein] synthase (n-C10:0), EC 2.3.1.41
   proton + Malonyl-[acyl-carrier protein] + Octanoyl-ACP (n-C8:0ACP) → 3-Oxodecanoyl-[acyl-carrier protein] + acyl carrier protein + Carbon dioxide  (cytosol)
   Genes: (CCO94_RS03505 or CCO94_RS07425) and CCO94_RS02240

84. 3-oxoacyl-[acyl-carrier-protein] reductase (n-C10:0), EC 1.1.1.100
   3-Oxodecanoyl-[acyl-carrier protein] + proton + Nicotinamide adenine dinucleotide phosphate - reduced ⇌ (R)-3-Hydroxydecanoyl-[acyl-carrier protein] + Nicotinamide adenine dinucleotide phosphate  (cytosol)
   Genes: (CCO94_RS01460 or CCO94_RS02220) or WP_002782188.1

85. 3-hydroxyacyl-[acyl-carrier-protein] dehydratase (n-C10:0), EC 4.2.1.59
   (R)-3-Hydroxydecanoyl-[acyl-carrier protein] → Water + trans-Dec-2-enoyl-[acyl-carrier protein]  (cytosol)

86. enoyl-[acyl-carrier-protein] reductase (NADH) (n-C10:0), EC 1.3.1.9
   proton + Nicotinamide adenine dinucleotide - reduced + trans-Dec-2-enoyl-[acyl-carrier protein] → Decanoyl-ACP (n-C10:0ACP) + Nicotinamide adenine dinucleotide  (cytosol)

87. 3-oxoacyl-[acyl-carrier-protein] synthase (n-C12:0), EC 2.3.1.41
   Decanoyl-ACP (n-C10:0ACP) + proton + Malonyl-[acyl-carrier protein] → 3-Oxododecanoyl-[acyl-carrier protein] + acyl carrier protein + Carbon dioxide  (cytosol)
   Genes: CCO94_RS02240 and (CCO94_RS07425 or CCO94_RS03505)

88. 3-oxoacyl-[acyl-carrier-protein] reductase (n-C12:0), EC 1.1.1.100
   3-Oxododecanoyl-[acyl-carrier protein] + proton + Nicotinamide adenine dinucleotide phosphate - reduced ⇌ (R)-3-Hydroxydodecanoyl-[acyl-carrier protein] + Nicotinamide adenine dinucleotide phosphate  (cytosol)
   Genes: (CCO94_RS01460 or CCO94_RS02220) or WP_002782188.1

89. 3-hydroxyacyl-[acyl-carrier-protein] dehydratase (n-C12:0), EC 4.2.1.59
   (R)-3-Hydroxydodecanoyl-[acyl-carrier protein] → Water + trans-Dodec-2-enoyl-[acyl-carrier protein]  (cytosol)

90. enoyl-[acyl-carrier-protein] reductase (NADH) (n-C12:0), EC 1.3.1.9
   proton + Nicotinamide adenine dinucleotide - reduced + trans-Dodec-2-enoyl-[acyl-carrier protein] → Dodecanoyl-ACP (n-C12:0ACP) + Nicotinamide adenine dinucleotide  (cytosol)

91. Fatty acid biosynthesis (n-C18:0)
   Acetoacetyl-ACP + 23 proton + 7 Malonyl-[acyl-carrier protein] + 16 Nicotinamide adenine dinucleotide phosphate - reduced → 7 acyl carrier protein + 7 Carbon dioxide + 8 Water + 16 Nicotinamide adenine dinucleotide phosphate + Octadecanoyl-ACP (n-C18:0ACP)  (cytosol)

92. Fatty Acid Synthase Polyunsaturated Fatty Acid Biosynthesis, EC 2.3.1.85
   3-Oxostearoyl-ACP + proton + Nicotinamide adenine dinucleotide phosphate - reduced → 3-Hydroxystearoyl-ACP + Nicotinamide adenine dinucleotide phosphate  (cytosol)
   Genes: WP_002782188.1

Genes: CCO94_RS01460, CCO94_RS02220, WP_002782188.1, CCO94_RS03505, CCO94_RS07425, CCO94_RS02240